A KEGG organism pathway
Organism: Streptomyces sp. CCM_MD2014 (Prokaryotes > Bacteria > Actinomycetota > Streptomyces)
Projected from a reference pathway through KEGG orthologs, so not all of it need apply to this organism.

Reactions:
* Digalactosylceramide => Galactosylceramide. Digalactosylceramide + H2O <=> Galactosylceramide + D-Galactose (R04019, EC 3.2.1.22). Catalysed by alpha-galactosidase: NI25_01255; alpha-galactosidase: NI25_34100.
* Lactosylceramide => Glucosylceramide. Lactosylceramide + H2O <=> Glucosylceramide + D-Galactose (R03355, EC 3.2.1.23). Catalysed by beta-galactosidase: NI25_06115, NI25_02490.
* Gangliotriaosylceramide-II3 sulfate => Lactosylceramide sulfate. Gangliotriaosylceramide-II3 sulfate + H2O <=> Lactosylceramide sulfate + N-Acetyl-D-galactosamine (R12963, EC 3.2.1.52). Catalysed by hexosaminidase: NI25_36125, NI25_14650, NI25_24925, NI25_24045.
* GM4 => Galactosylceramide. Galactosylceramide + N-Acetylneuraminate <=> GM4 + H2O (R04018, EC 3.2.1.18). Catalysed by sialidase-1: NI25_34220.
* Globoside => alpha-D-Galactosyl-(1->4)-beta-D-galactosyl-(1->4)-beta-D-glucosyl-(1<->1)-ceramide. alpha-D-Galactosyl-(1->4)-beta-D-galactosyl-(1->4)-beta-D-glucosyl-(1<->1)-ceramide + N-Acetyl-D-galactosamine <=> Globoside + H2O (R04184, EC 3.2.1.52). Catalysed by hexosaminidase: NI25_36125, NI25_14650, NI25_24925, NI25_24045.
* alpha-D-Galactosyl-(1->4)-beta-D-galactosyl-(1->4)-beta-D-glucosyl-(1<->1)-ceramide => Lactosylceramide. alpha-D-Galactosyl-(1->4)-beta-D-galactosyl-(1->4)-beta-D-glucosyl-(1<->1)-ceramide + H2O <=> D-Galactose + Lactosylceramide (R03618, EC 3.2.1.22). Catalysed by alpha-galactosidase: NI25_01255; alpha-galactosidase: NI25_34100.
* N-Acetyl-D-galactosaminyl-(N-acetylneuraminyl)-D-galactosyl-D-glucosylceramide => GM3. N-Acetyl-D-galactosaminyl-(N-acetylneuraminyl)-D-galactosyl-D-glucosylceramide + H2O <=> GM3 + N-Acetyl-D-galactosamine (R04586, EC 3.2.1.52). Catalysed by hexosaminidase: NI25_36125, NI25_14650, NI25_24925, NI25_24045.
* GM3 => Lactosylceramide. Lactosylceramide + N-Acetylneuraminate <=> GM3 + H2O (R03491, EC 3.2.1.18). Catalysed by sialidase-1: NI25_34220.
* GA2 => Lactosylceramide. GA2 + H2O <=> Lactosylceramide + N-Acetyl-D-galactosamine (R03492, EC 3.2.1.52). Catalysed by hexosaminidase: NI25_36125, NI25_14650, NI25_24925, NI25_24045.

The pathway described above: Sphingolipid metabolism - Streptomyces sp. CCM_MD2014
KEGG pathway strd00600
Class: Metabolism > Lipid metabolism
